Methylglyoxal Metabolism in Escherichia coli str. K-12 substr. MG1655
Subsystem of eco_Lim_v1 (matthewmoore1/Limonene-Project), a genome-scale metabolic model of Escherichia coli str. K-12 substr. MG1655. It holds 9 reactions and 8 genes.
The model file names no subsystems; reactions are grouped by the subsystem or pathway that their identifiers have in BiGG, VMH, KEGG or MetaCyc, so a group may be only a fragment of its pathway.

1. Aminoacetone:oxygen oxidoreductase(deaminating)(flavin-containing), EC 1.4.3.21, 1.4.3.4, 1.4.3.6
   Aminoacetone + H2O + O2 → Hydrogen peroxide + Methylglyoxal + Ammonium  (cytoplasm)

2. aldose reductase (methylglyoxal), EC 1.1.1, 1.1.1.-
   H+ + Methylglyoxal + NADPH → Acetol + NADP+  (cytoplasm)
   Genes: dkgA or dkgB or yeaE or gpr

3. glyoxalase III, EC 4.2.1.130
   H2O + Methylglyoxal → H+ + D-Lactate  (cytoplasm)

4. D-Lactaldehyde:NAD+ 1-oxidoreductase, EC 1.1.1.78, 1.1.1.79
   H+ + Methylglyoxal + NADH → D-Lactaldehyde + NAD+  (cytoplasm)
   Genes: gldA

5. lacaldehyde reductase (R-propane-1,2-diol forming), EC 1.1.1.77
   H+ + D-Lactaldehyde + NADH ⇌ (R)-Propane-1,2-diol + NAD+  (cytoplasm)

6. L-Lactaldehyde:NADP+ 1-oxidoreductase, EC 1.1.1.283, 1.2.1.49
   H+ + Methylglyoxal + NADPH → L-Lactaldehyde + NADP+  (cytoplasm)

7. lactoylglutathione lyase, EC 4.4.1.5
   Reduced glutathione + Methylglyoxal → (R)-S-Lactoylglutathione  (cytoplasm)
   Genes: gloA

8. hydroxyacylglutathione hydrolase, EC 3.1.2.6
   H2O + (R)-S-Lactoylglutathione → Reduced glutathione + H+ + D-Lactate  (cytoplasm)
   Genes: gloB

9. methylglyoxal synthase, EC 4.2.3.3
   Dihydroxyacetone phosphate → Methylglyoxal + Phosphate  (cytoplasm)
   Genes: mgsA

Genes: dkgA, dkgB, yeaE, gpr, gloB, gldA, gloA, mgsA